Path2Models BMID000000141939: Betalain biosynthesis
Organism: Actinosynnema mirum (strain ATCC 29888 / DSM 43827 / NBRC 14064 / IMRU 3971)
4 reactions and 2 genes.
The model assigns no subsystems; reactions are grouped by the KEGG pathway of their KEGG reaction, so a group may be only a fragment of its pathway. Arrows are two-way because the pipeline did not curate directions.

1. R08835 (MNXR60962_i)
   H(+) + Miraxanthin-V + H2O <=> dopamine + Betalamic acid  (intracellular)

2. R08827 (MNXR60956_i)
   H(+) + H2O + Dopaxanthin <=> Betalamic acid + L-dopa zwitterion  (intracellular)

3. R08825 (MNXR60954_i)
   H(+) + H2O + Portulacaxanthin II <=> Betalamic acid + L-tyrosine zwitterion  (intracellular)

4. 3,4-Dihydroxy-L-phenylalanine carboxy-lyase (MNXR159_i), EC 4.1.1.25, 4.1.1.28
   H(+) + L-dopa zwitterion <=> CO(2) + dopamine  (intracellular)
   Genes: Amir_5685 or MetaCyc_GH7R_5747_MONOMER